One subsystem of 154046.226 (emmamglass/ProbioticsAndWomensHealth), a genome-scale metabolic model of Hungatella hathewayi: 28 reactions and 68 genes.
The model file names no subsystems; reactions are grouped by the subsystem or pathway that their identifiers have in BiGG, VMH, KEGG or MetaCyc, so a group may be only a fragment of its pathway.
Identifiers like csh:Closa_1720 are KEGG genes, often of other species, which seem to stand in for this genome's matching genes.

- beta-Lactose + H2O <-> beta D-Galactose + ALPHA-D-GLUCOSE in the cytosol. Lactose galactohydrolase (EC 3.2.1.108), encoded by csh:Closa_1720 or bpro:PMF13cell1_01278 or pmw:B2K_29645 or lrs:PX52LOC_03356 or alus:STSP2_02529 or byl:A4V09_08790 or cbv:U729_413 or pms:KNP414_03153 or csh:Closa_0062 or tth:TT_P0220 or tsc:TSC_c19250 or rgn:RGna_12080.
- Sucrose + H2O <-> D-Fructose + ALPHA-D-GLUCOSE in the cytosol. Sucrose Alpha-Glucohydrolase (EC 3.2.1.10, 3.2.1.20, 3.2.1.26), encoded by pbu:L21SP3_01632 or mas:Mahau_2677 or cpas:Clopa_3933 or bhan:CGC63_15050 or cbe:Cbei_0735 or ere:EUBREC_3678 or aft:BBF96_05930 or blab:EYS05_06365 or hor:Hore_19090 or csh:Closa_4059 or saca:FFV09_16835 or gsr:GS3922_12440 or cale:FDN13_04235 or lacy:A4V08_18450 or bhu:bhn_I0669 or ptb:DER53_07315 or bprl:CL2_24720 or cpas:Clopa_3757.
- H2O + Stachyose <-> D-Fructose + Manninotriose in the cytosol. Stachyose Fructohydrolase (EC 3.2.1.26), encoded by bhan:CGC63_15050 or blab:EYS05_06365 or cale:FDN13_04235 or bprl:CL2_24720.
- H2O + Melitose <-> D-Fructose + Melibiose in the cytosol. Raffinose Fructohydrolase (EC 3.2.1.26), encoded by bhan:CGC63_15050 or blab:EYS05_06365 or cale:FDN13_04235 or bprl:CL2_24720.
- Melibiose + H2O <-> alpha-D-Galactose + ALPHA-D-GLUCOSE in the cytosol. Melibiose Galactohydrolase (EC 3.2.1.22), encoded by paej:H70737_08170 or cbol:CGC65_00640 or csh:Closa_0319 or blau:DQQ01_15745 or hvo:HVO_B0343 or bpro:PMF13cell1_02068.
- Melitose + H2O <-> Sucrose + alpha-D-Galactose in the cytosol. R06070 (EC 3.2.1.-, 3.2.1.22), encoded by paej:H70737_08170 or cbol:CGC65_00640 or csh:Closa_0319 or blau:DQQ01_15745 or hvo:HVO_B0343 or bpro:PMF13cell1_02068.
- Sucrose + Galactinol <-> L-Inositol + Melitose in the cytosol. 1-alpha-D-Galactosyl-myo-inositol:sucrose (EC 2.4.1.82), encoded by coh:EAV92_06230.
- Galactinol + H2O <-> L-Inositol + Galactose in the cytosol. 3-O-Alpha-D-Galactosyl-1D-Myo-Inositol Galactohydrolase (EC 3.2.1.22), encoded by paej:H70737_08170 or cbol:CGC65_00640 or csh:Closa_0319 or blau:DQQ01_15745 or hvo:HVO_B0343 or bpro:PMF13cell1_02068.
- Manninotriose + H2O <-> Galactose + Melibiose in the cytosol. Manninotriose Galactohydrolase (EC 3.2.1.22), encoded by paej:H70737_08170 or cbol:CGC65_00640 or csh:Closa_0319 or blau:DQQ01_15745 or hvo:HVO_B0343 or bpro:PMF13cell1_02068.
- Galactosylglycerol + H2O <-> Glycerol + Galactose in the cytosol. Galactosylglycerol Galactohydrolase (EC 3.2.1.22), encoded by paej:H70737_08170 or cbol:CGC65_00640 or csh:Closa_0319 or blau:DQQ01_15745 or hvo:HVO_B0343 or bpro:PMF13cell1_02068.
- Melibiitol + H2O <-> Sorbitol + Galactose in the cytosol. Melibiitol Galactohydrolase (EC 3.2.1.22), encoded by paej:H70737_08170 or cbol:CGC65_00640 or csh:Closa_0319 or blau:DQQ01_15745 or hvo:HVO_B0343 or bpro:PMF13cell1_02068.
- Epimelibiose + H2O <-> D-Mannose + Galactose in the cytosol. Epimelibiose Galactohydrolase (EC 3.2.1.22), encoded by paej:H70737_08170 or cbol:CGC65_00640 or csh:Closa_0319 or blau:DQQ01_15745 or hvo:HVO_B0343 or bpro:PMF13cell1_02068.
- ATP + Galactose <-> D-Galactose 1-phosphate + ADP + H+ in the cytosol. ATP:D-galactose 1-phosphotransferase (EC 2.7.1.6), encoded by csh:Closa_3204.
- UDP-glucose + D-Galactose 1-phosphate <-> UDP-galactose + Glucose-1-phosphate in the cytosol. UDPglucose:alpha-D-galactose-1-phosphate uridylyltransferase (EC 2.7.7.12), encoded by csh:Closa_2146.
- UDP-glucose <-> UDP-galactose in the cytosol. 4-epimerase (EC 5.1.3.2), encoded by rle:pRL120105 or bprl:CL2_24070 or ssk:SSUD12_1414 or csh:Closa_3987 or byl:A4V09_01880 or hlc:CHINAEXTREME02555 or cle:Clole_1711 or mib:UY43_C0001G0679.
- UDP-galactose <-> UDP-D-galacto-1,4-furanose in the cytosol. UDP-D-galactopyranose furanomutase (EC 5.4.99.9), encoded by csh:Closa_3832 or atm:ANT_29290 or ere:EUBREC_2761.
- Stachyose + H2O <-> Melitose + alpha-D-Galactose in the cytosol. R03634 (EC 3.2.1.22), encoded by paej:H70737_08170 or cbol:CGC65_00640 or csh:Closa_0319 or blau:DQQ01_15745 or hvo:HVO_B0343 or bpro:PMF13cell1_02068.
- D-Tagatose 6-phosphate + ATP <-> D-Tagatose 1,6-biphosphate + ADP + H+ in the cytosol. ATP:D-tagatose-6-phosphate 1-phosphotransferase (EC 2.7.1.11, 2.7.1.144, 2.7.1.56), encoded by csh:Closa_0173 or csh:Closa_1090 or csh:Closa_2274 or twi:Thewi_0215 or lacy:A4V08_33840 or lacy:A4V08_21590.
- CTP + D-Tagatose 6-phosphate <-> H+ + CDP + D-Tagatose 1,6-biphosphate in the cytosol. CTP:D-Tagatose 6-phosphate 1-phosphotransferase (EC 2.7.1.11), encoded by csh:Closa_1090.
- ITP + D-Tagatose 6-phosphate <-> IDP + H+ + D-Tagatose 1,6-biphosphate in the cytosol. ITP:D-Tagatose 6-phosphate 1-phosphotransferase (EC 2.7.1.11), encoded by csh:Closa_1090.
- UTP + D-Tagatose 6-phosphate <-> UDP + H+ + D-Tagatose 1,6-biphosphate in the cytosol. UTP:D-Tagatose 6-phosphate 1-phosphotransferase (EC 2.7.1.11), encoded by csh:Closa_1090.
- D-Tagatose 1,6-biphosphate <-> Glycerone-phosphate + Glyceraldehyde3-phosphate in the cytosol. D-Tagatose 1,6-Bisphosphate D-Glyceraldehyde-3-Phosphate-Lyase (Glycerone-Phosphate-Forming) (EC 4.1.2.40), encoded by anr:Ana3638_00640.
- Protein N-pros-phosphohistidine + beta-Lactose <-> Lactose-6-phosphate + Protein histidine in the cytosol. Protein-N(pai)-phosphohistidine:sugar N(pai)-phosphotransferase (EC 2.7.1.69), encoded by seri:SERIO_v1c00550 or dpm:FNV33_06645.
- Dulcose + Protein N-pros-phosphohistidine <-> Galactitol 1-phosphate + Protein histidine in the cytosol. Protein-N(pai)-phosphohistidine:sugar N(pai)-phosphotransferase (EC 2.7.1.69), encoded by ega:AL523_02190 or spoa:EQM13_00695 or ega:AL523_02185.
- N-Acetyl-beta-D-galactosamine + Protein N-pros-phosphohistidine <-> N-Acetyl-D-galactosamine 6-phosphate + Protein histidine in the cytosol. Protein-N(pai)-phosphohistidine:N-Acetyl-D-galactosamine N(pai)-phosphotransferase (EC 2.7.1.69), encoded by ciu:G4D55_18250 or csh:Closa_4038.
- D-Chondrosamine + Protein N-pros-phosphohistidine <-> D-Galactosamine 6-phosphate + Protein histidine in the cytosol. Protein-N(Pai)-Phosphohistidine:D-Galactosamine N(Pai)-Phosphotransferase (EC 2.7.1.69), encoded by ciu:G4D55_18250 or ppe:PEPE_0171 or csh:Closa_4038.
- D-Galactonate -> 2-Dehydro-3-deoxy-D-galactonate + H2O in the cytosol. D-Galactonate hydro-lyase (EC 4.2.1.6), encoded by pprt:ET464_05675 or mas:Mahau_2218.
- ATP + 2-Dehydro-3-deoxy-D-galactonate <-> ADP + H+ + 2-Dehydro-3-deoxy-D-galactonate 6-phosphate in the cytosol. ATP:2-dehydro-3-deoxy-galactonokinase (EC 2.7.1.178, 2.7.1.58), encoded by prt:AUC31_15090.

Subsystem: Galactose metabolism